A KEGG organism pathway
Organism: Bacillus velezensis UCMB5033 (Prokaryotes > Bacteria > Bacilli > Bacillus)
Genes are placed on KEGG's reference pathway by orthology. The organism may not use every step.

Reaction sequence 1:
Step 1: UDP => dUDP. dUDP + Thioredoxin disulfide + H2O <=> Thioredoxin + UDP (R02018, EC 1.17.4.1). Catalysed by ribonucleoside-diphosphate reductase alpha chain: nrdE (RBAU_1701), nrdEB (RBAU_2018); ribonucleoside-diphosphate reductase beta chain: nrdF (RBAU_1702).
Step 2: dUDP <=> dUTP. ATP + dUDP <=> ADP + dUTP (R02331, EC 2.7.4.6). Catalysed by nucleoside-diphosphate kinase: ndk (RBAU_2228).
Step 3: dUTP => dUMP. dUTP + H2O <=> dUMP + Diphosphate (R02100, EC 3.6.1.23). Catalysed by dUTP diphosphatase: yncF (RBAU_1736), yncF (RBAU_2011).
Step 4: dUMP => dTMP. dUMP + 5,10-Methylenetetrahydrofolate <=> Dihydrofolate + dTMP (R02101, EC 2.1.1.45). Catalysed by thymidylate synthase: thyA (RBAU_0531), thyB (RBAU_1961), thyA (RBAU_2006).
Step 5: dTMP => dTDP. ATP + dTMP <=> ADP + dTDP (R02094, EC 2.7.4.9). Catalysed by dTMP kinase: tmk (RBAU_0033).
Step 6: dTDP <=> dTTP. ATP + dTDP <=> ADP + dTTP (R02093, EC 2.7.4.6). Catalysed by nucleoside-diphosphate kinase: ndk.

Reaction sequence 2:
Step 1: UMP <=> UDP. ATP + UMP <=> ADP + UDP (R00158, EC 2.7.4.22). Catalysed by uridylate kinase: pyrH (RBAU_1612).
Step 2: UDP <=> UTP. ATP + UDP <=> ADP + UTP (R00156, EC 2.7.4.6). Catalysed by nucleoside-diphosphate kinase: ndk.
Step 3: UTP => CTP. ATP + UTP + Ammonia <=> ADP + Orthophosphate + CTP (R00571, EC 6.3.4.2). Catalysed by CTP synthase: pyrG (RBAU_3567). Alternatively: ATP + UTP + L-Glutamine + H2O <=> ADP + Orthophosphate + CTP + L-Glutamate (R00573, EC 6.3.4.2). Catalysed by CTP synthase: pyrG.
Step 4: CTP <=> CDP. ATP + CDP <=> ADP + CTP (R00570, EC 2.7.4.6). Catalysed by nucleoside-diphosphate kinase: ndk.

Reaction sequence 3:
Step 1: ADP => dADP. dADP + Thioredoxin disulfide + H2O <=> Thioredoxin + ADP (R02017, EC 1.17.4.1). Catalysed by ribonucleoside-diphosphate reductase alpha chain: nrdE, nrdEB; ribonucleoside-diphosphate reductase beta chain: nrdF.
Step 2: dADP => dATP. ATP + dADP <=> ADP + dATP (R01137, EC 2.7.4.6). Catalysed by nucleoside-diphosphate kinase: ndk.
Step 3: New starting compound: GDP => dGDP. dGDP + Thioredoxin disulfide + H2O <=> GDP + Thioredoxin (R02019, EC 1.17.4.1). Catalysed by ribonucleoside-diphosphate reductase alpha chain: nrdE, nrdEB; ribonucleoside-diphosphate reductase beta chain: nrdF.
Step 4: dGDP => dGTP. ATP + dGDP <=> ADP + dGTP (R01857, EC 2.7.4.6). Catalysed by nucleoside-diphosphate kinase: ndk.
Step 5: New starting compound: CDP => dCDP. dCDP + Thioredoxin disulfide + H2O <=> Thioredoxin + CDP (R02024, EC 1.17.4.1). Catalysed by ribonucleoside-diphosphate reductase alpha chain: nrdE, nrdEB; ribonucleoside-diphosphate reductase beta chain: nrdF.
Step 6: dCDP <=> dCTP. ATP + dCDP <=> ADP + dCTP (R02326, EC 2.7.4.6). Catalysed by nucleoside-diphosphate kinase: ndk.
Step 7: New starting compound: UDP => dUDP. Reaction R02018 (nrdE, nrdEB, nrdF), as in step 1 of reaction sequence 1.
Step 8: dUDP <=> dUTP. Reaction R02331 (ndk), as in step 2 of reaction sequence 1.

Reaction sequence 4:
Step 1: L-Glutamine => Carbamoyl phosphate. 2 ATP + L-Glutamine + HCO3- + H2O <=> 2 ADP + Orthophosphate + L-Glutamate + Carbamoyl phosphate (R00575, EC 6.3.5.5). Catalysed by carbamoyl-phosphate synthase large subunit: carB (RBAU_1084), pyrAB (RBAU_1511); carbamoyl-phosphate synthase small subunit: carA (RBAU_1083), pyrAA (RBAU_1510).
Step 2: Carbamoyl phosphate => N-Carbamoyl-L-aspartate. Carbamoyl phosphate + L-Aspartate <=> Orthophosphate + N-Carbamoyl-L-aspartate (R01397, EC 2.1.3.2). Catalysed by aspartate carbamoyltransferase catalytic subunit: pyrB (RBAU_1508).
Step 3: N-Carbamoyl-L-aspartate <=> (S)-Dihydroorotate. (S)-Dihydroorotate + H2O <=> N-Carbamoyl-L-aspartate (R01993, EC 3.5.2.3). Catalysed by dihydroorotase: pyrC (RBAU_1509).
Step 4: (S)-Dihydroorotate <=> Orotate. (S)-Dihydroorotate + NAD+ <=> Orotate + H+ + NADH (R01869, EC 1.3.1.14). Catalysed by dihydroorotate dehydrogenase electron transfer subunit: pyrK (RBAU_1512); dihydroorotate dehydrogenase (NAD+) catalytic subunit: pyrD (RBAU_1513).
Step 5: Orotate + 5-Phospho-alpha-D-ribose 1-diphosphate <=> Orotidine 5'-phosphate. Orotidine 5'-phosphate + Diphosphate <=> Orotate + 5-Phospho-alpha-D-ribose 1-diphosphate (R01870, EC 2.4.2.10). Catalysed by orotate phosphoribosyltransferase: pyrE (RBAU_1515).
Step 6: Orotidine 5'-phosphate => UMP. Orotidine 5'-phosphate <=> UMP + CO2 (R00965, EC 4.1.1.23). Catalysed by orotidine-5'-phosphate decarboxylase: pyrF (RBAU_1514).

Further reactions:
- Uracil => UMP. UMP + Diphosphate <=> Uracil + 5-Phospho-alpha-D-ribose 1-diphosphate (R00966, EC 2.4.2.9). Catalysed by uracil phosphoribosyltransferase: upp (RBAU_3541); pyrimidine operon attenuation protein / uracil phosphoribosyltransferase: pyrR (RBAU_1506).
- UMP => Uridine. UMP + H2O <=> Uridine + Orthophosphate (R00963, EC 3.1.3.5). Catalysed by 5'-nucleotidase: yhcR (RBAU_0908); 2',3'-cyclic-nucleotide 2'-phosphodiesterase / 3'-nucleotidase / 5'-nucleotidase: yfkN (RBAU_0779).
- Uridine => UMP. ATP + Uridine <=> ADP + UMP (R00964, EC 2.7.1.48). Catalysed by uridine kinase: udk (RBAU_2581).
- Uridine => UMP. UTP + Uridine <=> UDP + UMP (R00967). Catalysed by uridine kinase: udk.
- Uridine => UMP. GTP + Uridine <=> GDP + UMP (R00968, EC 2.7.1.48). Catalysed by uridine kinase: udk.
- Uridine => UMP. ITP + Uridine <=> IDP + UMP (R00970). Catalysed by uridine kinase: udk.
- Uridine <=> Uracil. Uridine + Orthophosphate <=> Uracil + alpha-D-Ribose 1-phosphate (R01876, EC 2.4.2.2). Catalysed by pyrimidine-nucleoside phosphorylase: pdp (RBAU_3780).
- Uridine => UMP. dGTP + Uridine <=> dGDP + UMP (R01880). Catalysed by uridine kinase: udk.
- Uridine => UMP. dTTP + Uridine <=> dTDP + UMP (R02097). Catalysed by uridine kinase: udk.
- Uridine => UMP. dCTP + Uridine <=> dCDP + UMP (R02327). Catalysed by uridine kinase: udk.
- Uridine => UMP. dUTP + Uridine <=> dUDP + UMP (R02332). Catalysed by uridine kinase: udk.
- dUMP => dUDP. ATP + dUMP <=> ADP + dUDP (R02098, EC 2.7.4.9). Catalysed by dTMP kinase: tmk.
- dUMP => Deoxyuridine. dUMP + H2O <=> Deoxyuridine + Orthophosphate (R02102, EC 3.1.3.5). Catalysed by 5'-nucleotidase: yhcR; 2',3'-cyclic-nucleotide 2'-phosphodiesterase / 3'-nucleotidase / 5'-nucleotidase: yfkN.
- Deoxyuridine => dUMP. ATP + Deoxyuridine <=> ADP + dUMP (R02099, EC 2.7.1.21). Catalysed by thymidine kinase: tdk (RBAU_3558).
- Deoxyuridine <=> Uracil. Deoxyuridine + Orthophosphate <=> Uracil + 2-Deoxy-D-ribose 1-phosphate (R02484, EC 2.4.2.2). Catalysed by pyrimidine-nucleoside phosphorylase: pdp.
- dTMP => Thymidine. dTMP + H2O <=> Thymidine + Orthophosphate (R01569, EC 3.1.3.5). Catalysed by 5'-nucleotidase: yhcR; 2',3'-cyclic-nucleotide 2'-phosphodiesterase / 3'-nucleotidase / 5'-nucleotidase: yfkN.
- Thymidine => dTMP. ATP + Thymidine <=> ADP + dTMP (R01567, EC 2.7.1.21). Catalysed by thymidine kinase: tdk.
- Thymidine <=> Thymine + 2-Deoxy-D-ribose 1-phosphate. Thymidine + Orthophosphate <=> Thymine + 2-Deoxy-D-ribose 1-phosphate (R01570, EC 2.4.2.2). Catalysed by pyrimidine-nucleoside phosphorylase: pdp.
- dTTP => dTMP. dTTP + H2O <=> dTMP + Diphosphate (R11323, EC 3.6.1.-). Catalysed by nucleoside triphosphate pyrophosphatase: maf (RBAU_2648).
- UTP => UMP. UTP + H2O <=> UMP + Diphosphate (R00662, EC 3.6.1.-). Catalysed by nucleoside triphosphate pyrophosphatase: maf.
- CTP => CMP. CTP + H2O <=> CMP + Diphosphate (R00515, EC 3.6.1.-). Catalysed by nucleoside triphosphate pyrophosphatase: maf.
- Cytosine <=> Cytidine. Cytidine + Orthophosphate <=> Cytosine + alpha-D-Ribose 1-phosphate (R02296, EC 2.4.2.2). Catalysed by pyrimidine-nucleoside phosphorylase: pdp.
- Cytidine => CMP. ATP + Cytidine <=> ADP + CMP (R00513, EC 2.7.1.48). Catalysed by uridine kinase: udk.
- CMP => Cytidine. CMP + H2O <=> Cytidine + Orthophosphate (R00511, EC 3.1.3.5). Catalysed by 5'-nucleotidase: yhcR; 2',3'-cyclic-nucleotide 2'-phosphodiesterase / 3'-nucleotidase / 5'-nucleotidase: yfkN.
- Cytidine => CMP. UTP + Cytidine <=> UDP + CMP (R00516). Catalysed by uridine kinase: udk.
- CMP <=> CDP. ATP + CMP <=> ADP + CDP (R00512, EC 2.7.4.25). Catalysed by CMP/dCMP kinase: cmk (RBAU_2244).
- dCMP => dUMP. dCMP + H2O <=> dUMP + Ammonia (R01663, EC 3.5.4.12). Catalysed by dCMP deaminase: comEB (RBAU_2522).
- dCMP => Deoxycytidine. dCMP + H2O <=> Deoxycytidine + Orthophosphate (R01664, EC 3.1.3.5). Catalysed by 5'-nucleotidase: yhcR; 2',3'-cyclic-nucleotide 2'-phosphodiesterase / 3'-nucleotidase / 5'-nucleotidase: yfkN.
- Deoxycytidine => dCMP. ATP + Deoxycytidine <=> ADP + dCMP (R01666, EC 2.7.1.74). Catalysed by deoxyadenosine/deoxycytidine kinase: dck (RBAU_0017).
- dCMP <=> dCDP. ATP + dCMP <=> ADP + dCDP (R01665, EC 2.7.4.25). Catalysed by CMP/dCMP kinase: cmk.
- 2'-Deoxy-5-hydroxymethylcytidine-5'-diphosphate => 2'-Deoxy-5-hydroxymethylcytidine-5'-triphosphate. 2'-Deoxy-5-hydroxymethylcytidine-5'-diphosphate + ATP <=> 2'-Deoxy-5-hydroxymethylcytidine-5'-triphosphate + ADP (R00139, EC 2.7.4.6). Catalysed by nucleoside-diphosphate kinase: ndk.
- Deoxycytidine => Deoxyuridine. Deoxycytidine + H2O <=> Deoxyuridine + Ammonia (R02485, EC 3.5.4.5). Catalysed by cytidine deaminase: cdd (RBAU_2494).
- Cytidine => CMP. GTP + Cytidine <=> GDP + CMP (R00517, EC 2.7.1.48). Catalysed by uridine kinase: udk.
- Cytidine => CMP. dATP + Cytidine <=> dADP + CMP (R01548). Catalysed by uridine kinase: udk.
- Cytidine => Uridine. Cytidine + H2O <=> Uridine + Ammonia (R01878, EC 3.5.4.5). Catalysed by cytidine deaminase: cdd.
- Cytidine => CMP. dGTP + Cytidine <=> dGDP + CMP (R02091). Catalysed by uridine kinase: udk.
- Cytidine => CMP. dCTP + Cytidine <=> dCDP + CMP (R02371). Catalysed by uridine kinase: udk.
- Cytidine => CMP. dUTP + Cytidine <=> dUDP + CMP (R02372). Catalysed by uridine kinase: udk.
- 2',3'-Cyclic UMP => 3'-UMP. 2',3'-Cyclic UMP + H2O <=> 3'-UMP (R03538, EC 3.1.4.16). Catalysed by 2',3'-cyclic-nucleotide 2'-phosphodiesterase / 3'-nucleotidase / 5'-nucleotidase: yfkN; 2',3'-cyclic-nucleotide 2'-phosphodiesterase: ymdB (RBAU_1658).
- 3'-UMP => Uridine. 3'-UMP + H2O <=> Uridine + Orthophosphate (R01877, EC 3.1.3.6). Catalysed by 2',3'-cyclic-nucleotide 2'-phosphodiesterase / 3'-nucleotidase / 5'-nucleotidase: yfkN.
- 2',3'-Cyclic CMP => 3'-CMP. 2',3'-Cyclic CMP + H2O <=> 3'-CMP (R03929, EC 3.1.4.16). Catalysed by 2',3'-cyclic-nucleotide 2'-phosphodiesterase / 3'-nucleotidase / 5'-nucleotidase: yfkN; 2',3'-cyclic-nucleotide 2'-phosphodiesterase: ymdB.
- 3'-CMP => Cytidine. 3'-CMP + H2O <=> Cytidine + Orthophosphate (R02370, EC 3.1.3.6). Catalysed by 2',3'-cyclic-nucleotide 2'-phosphodiesterase / 3'-nucleotidase / 5'-nucleotidase: yfkN.

The pathway described above: Pyrimidine metabolism - Bacillus velezensis UCMB5033
KEGG pathway bama00240
Class: Metabolism > Nucleotide metabolism

Modules complete in this genome:
- Pyrimidine ribonucleotide biosynthesis, UMP => UDP/UTP,CDP/CTP (M00052)
- Deoxyribonucleotide biosynthesis, ADP/GDP/CDP/UDP => dATP/dGTP/dCTP/dUTP (M00053)
- Pyrimidine deoxyribonucleotide biosynthesis, UDP => dTTP (M00938)
